Vitamin B12 metabolism in Escherichia coli KTE90
Subsystem of AGORA2 Escherichia coli KTE90, a genome-scale metabolic model of Escherichia coli KTE90, version 2.01. It holds 21 reactions and 14 genes.

- adenosyl-cobyric acid + 1-Aminopropan-2-ol <=> Adenosyl cobinamide + Water in the cytosol. adenosylcobinamide amidohydrolase (EC 3.5.1.90), encoded by WP_001307158.1.
- Adenosyl cobinamide + ATP => Adenosyl cobinamide phosphate + ADP + proton in the cytosol. Adenosyl cobinamide kinase (EC 2.7.1.156), encoded by WGU_RS11705 or (WGU_RS22155 or WP_000951778.1).
- Adenosyl cobinamide phosphate + GTP + proton => Adenosine-GDP-cobinamide + Diphosphate in the cytosol. Adenosyl cobinamide phosphate guanyltransferase (EC 2.7.1.156), encoded by 1169367.3.2351_35.peg.
- Adenosine-GDP-cobinamide + N1-(alpha-D-ribosyl)-5,6-dimethylbenzimidazole => Adenosylcobalamin + GMP + proton in the cytosol. Adenosylcobalamin 5-phosphate synthase (EC 3.1.3.73), encoded by 1169367.3.2350_37.peg.
- ATP + Cob(I)alamin + proton <=> Adenosylcobalamin + triphosphate(5-) in the cytosol. cob(I)alamin adenosyltransferase (EC 2.5.1.17), no gene assigned.
- ATP + Cobinamide + proton <=> Adenosyl cobinamide + triphosphate(5-) in the cytosol. Cobinamide adenyltransferase (EC 2.5.1.17), encoded by WGU_RS15350.
- Adenosyl cobinamide + GTP => Adenosyl cobinamide phosphate + GDP + proton in the cytosol. Adenosyl cobinamide kinase (GTP) (EC 2.7.1.156), encoded by WGU_RS11705 or (WGU_RS22155 or WP_000951778.1).
- adenosyl-cobyric acid + 1-Aminopropan-2-ol + ATP => Adenosyl cobinamide + ADP + proton + hydrogenphosphate in the cytosol. adenosylcobinamide-phosphate synthase (EC 6.3.1.10), encoded by 1169367.3.1465.peg.
- adenosyl-cobyric acid + D-1-Aminopropan-2-ol O-phosphate + ATP => Adenosyl cobinamide phosphate + ADP + proton + hydrogenphosphate in the cytosol. adenosylcobinamide-phosphate synthase (EC 6.3.1.10), encoded by 1169367.3.1465.peg.
- S-Adenosyl-L-methionine + cobalt-precorrin 4 => S-Adenosyl-L-homocysteine + cobalt-precorrin 5 + proton in the cytosol. precorrin-4 C11-methyltransferase (EC 2.1.1.133), no gene assigned.
- S-Adenosyl-L-methionine + Precorrin 1 <=> S-Adenosyl-L-homocysteine + dihydrosirohydrochlorin in the cytosol. S adenosyl L methionine precorrin 1 C methyltransferase, encoded by WGU_RS05015.
- S-Adenosyl-L-methionine + Uroporphyrinogen III <=> S-Adenosyl-L-homocysteine + proton + Precorrin 1 in the cytosol. S adenosyl L methionine uroporphyrinogen III C methyltransferase, encoded by WGU_RS05015.
- dihydrosirohydrochlorin + Nicotinamide adenine dinucleotide => proton + Nicotinamide adenine dinucleotide - reduced + sirohydrochlorin in the cytosol. sirohydrochlorin dehydrogenase (NAD) (EC 1.3.1.76, 2.1.1.107), encoded by 1169367.3.3784_1_2.peg or 1169367.3.3784_1_2.peg.
- Fe2+ + sirohydrochlorin => 3 proton + Siroheme in the cytosol. sirohydrochlorin ferrochelatase (EC 2.1.1.107, 1.3.1.76, 4.99.1.4), encoded by WGU_RS05015.
- S-Adenosyl-L-methionine + cobalt-precorrin 5 + Water => Acetaldehyde + S-Adenosyl-L-homocysteine + cobalt-precorrin 6 + proton in the cytosol. precorrin-5 C1-methyltransferase (EC 2.1.1.-), no gene assigned.
- 2 S-Adenosyl-L-methionine + Coproporphyrinogen III => 2 Carbon dioxide + 2 5-Deoxyadenosine + 2 L-methionine + Protoporphyrinogen IX in the cytosol. Oxygen Independent coproporphyrinogen-III oxidase (EC 1.3.99.22), encoded by WGU_RS02500.
- 3 Fumarate + Protoporphyrinogen IX => Protoporphyrin + 3 Succinate in the cytosol. protoporphyrinogen oxidase (anaerobic) (EC 1.3.3.4), encoded by WGU_RS02565.
- 2 Cob(II)yrinate a,c diamide + Nicotinamide adenine dinucleotide - reduced => 2 Cob(I)yrinate a,c diamide + proton + Nicotinamide adenine dinucleotide in the cytosol. cob(II)yrinic acid a,c-diamide reductase (EC 1.16.8.1), no gene assigned.
- ATP + Cob(I)yrinate a,c diamide + proton => Adenosyl cobyrinate diamide + triphosphate(5-) in the cytosol. cob(I)yrinic acid a,c-diamide adenosyltransferase (EC 2.5.1.17), encoded by 1169367.3.1610_29.peg.
- ATP + L-threonine => ADP + proton + L-Threonine O-3-phosphate in the cytosol. L threonine kinase (EC 2.7.1.177), no gene assigned.
- N1-(5-Phospho-alpha-D-ribosyl)-5,6-dimethylbenzimidazole + Water => hydrogenphosphate + N1-(alpha-D-ribosyl)-5,6-dimethylbenzimidazole in the cytosol. alpha-ribazole 5-phosphate phosphatase (EC 3.1.3.-), encoded by WGU_RS18685.